Nucleotides and nucleic acids in an organism or community that the file does not name
Subsystem of GCF_000016525.1-checkpoint (canc1993/cheshire-gapfilling), a genome-scale metabolic model of an organism or community that the file does not name. It holds 3 reactions and 4 genes.
The model file names no subsystems; reactions are grouped by the subsystem or pathway that their identifiers have in BiGG, VMH, KEGG or MetaCyc, so a group may be only a fragment of its pathway.

- ATP + Deoxycytidine → ADP + DCMP + H+ in the cytosol. Deoxycytidine kinase (EC 2.7.1.145, 2.7.1.213, 2.7.1.74), no gene assigned.
- ATP + N2-Formyl-N1-(5-phospho-D-ribosyl)glycinamide + L-Glutamine + H2O → ADP + 2-(Formamido)-N1-(5-phospho-D-ribosyl)acetamidine + L-Glutamate + 2 H+ + Phosphate in the cytosol. Phosphoribosylformylglycinamidine synthase (EC 6.3.5.3), encoded by G_WP_004033481_1 and WP_011954455.1 and WP_011954587.1.
- ATP + 2-(Formamido)-N1-(5-phospho-D-ribosyl)acetamidine → ADP + 5-amino-1-(5-phospho-D-ribosyl)imidazole + H+ + Phosphate in the cytosol. Phosphoribosylaminoimidazole synthetase (EC 6.3.3.1), encoded by WP_011954253.1.